Organism: Homo sapiens
Category: Metabolic

Summary
A triglyceride (TG, triacylglycerol, TAG, or triacylglyceride) is an ester derived from glycerol and three fatty acids. Triglycerides are the main constituents of body fat in humans and other animals, as well as vegetable fat. They are also present in the blood to enable the bidirectional transference of adipose fat and blood glucose from the liver, and are a major component of human skin oils. (Wikipedia) De novo biosynthesis of triglycerides is also known as the phosphatidic acid pathway, and it is mainly associated with the liver and adipose tissue. All membrane-localized enzymes are coloured dark green in the image. First, dihydroxyacetone phosphate (or glycerone phosphate) from glycolysis is used by the cytosolic enzyme glycerol-3-phosphate dehydrogenase [NAD(+)] to synthesize sn-glycerol 3-phosphate. Second, the mitochondrial outer membrane enzyme glycerol-3-phosphate acyltransferase esterifies an acyl-group to the sn-1 position of sn-glycerol 3-phosphate to form 1-acyl-sn-glycerol 3-phosphate (lysophosphatidic acid or LPA). The next three steps are localized to the endoplasmic reticulum membrane. The enzyme 1-acyl-sn-glycerol-3-phosphate acyltransferase converts LPA into phosphatidic acid (1,2-diacyl-sn-glycerol 3-phosphate) by esterifying an acyl-group to the sn-2 position of the glycerol backbone. Next, magnesium-dependent phosphatidate phosphatase catalyzes the conversion of phosphatidic acid into diacylglycerol. Last, the enzyme diacylglycerol O-acyltransferase synthesizes triacylglycerol from diacylglycerol and a fatty acyl-CoA.

Proteins
Glycerol-3-phosphate acyltransferase 1, mitochondrial (GPAM, Q9HCL2); Glycerol-3-phosphate dehydrogenase [NAD(+)], cytoplasmic (GPD1, P21695); 1-acyl-sn-glycerol-3-phosphate acyltransferase alpha (AGPAT1, Q99943); Diacylglycerol O-acyltransferase 1 (DGAT1, O75907); Phosphatidate phosphatase LPIN1 (LPIN1, Q14693)

Metabolites
Anteisopentadecanoyl-CoA; Coenzyme A; DG(i-21:0/a-15:0/0:0); Dihydroxyacetone phosphate; Eicosanoyl-CoA; Glycerol 3-phosphate; Hydrogen Ion; Isoheneicosanoyl-CoA; LPA(i-21:0/0:0); NAD; NADH; PA(i-21:0/a-15:0); Phosphate; TG(i-21:0/a-15:0/20:0); Water

Reactions
1. NADH + Dihydroxyacetone phosphate + Hydrogen Ion => NAD + Glycerol 3-phosphate; catalyst: Glycerol-3-phosphate dehydrogenase [NAD(+)], cytoplasmic (GPD1)
2. Isoheneicosanoyl-CoA + Glycerol 3-phosphate => Coenzyme A + LPA(i-21:0/0:0); catalyst: Glycerol-3-phosphate acyltransferase 1, mitochondrial (GPAM)
3. Anteisopentadecanoyl-CoA + LPA(i-21:0/0:0) => Coenzyme A + PA(i-21:0/a-15:0); catalyst: 1-acyl-sn-glycerol-3-phosphate acyltransferase alpha (AGPAT1)
4. Water + PA(i-21:0/a-15:0) => DG(i-21:0/a-15:0/0:0) + Phosphate; catalyst: Phosphatidate phosphatase LPIN1 (LPIN1)
5. Eicosanoyl-CoA + DG(i-21:0/a-15:0/0:0) => Coenzyme A + TG(i-21:0/a-15:0/20:0); catalyst: Diacylglycerol O-acyltransferase 1 (DGAT1)

Linked pathways
Glycolysis via Dihydroxyacetone phosphate

References
PMID 18238778, PMID 21873652, PMID 16214399, PMID 8944226, PMID 24549054, PMID 7772607, PMID 14702039, PMID 17974005

Pathway: De Novo Triacylglycerol Biosynthesis TG(i-21:0/a-15:0/20:0) (SMP0041123, PW042027)